1574624.5 (emmamglass/ProbioticsAndWomensHealth): D-Arginine and D-ornithine metabolism
Organism: Cutibacterium namnetense
4 reactions and 5 genes.
The model file names no subsystems; reactions are grouped by the subsystem or pathway that their identifiers have in BiGG, VMH, KEGG or MetaCyc, so a group may be only a fragment of its pathway.
Gene identifiers with a prefix, such as prl:BCB70_06930, appear to be sequence matches in KEGG and can belong to other species.

reaction | equation | compartment | EC | gene rule | PMID
Ornithine Racemase | Ornithine ⇌ D-Ornithine | cytosol | 5.1.1.10, 5.1.1.12, 5.1.1.9 | prl:BCB70_06930 or pac:PPA2282 | -
D-Ornithine 4,5-aminomutase | D-Ornithine ⇌ 2,4-Diaminopentanoate | cytosol | 5.4.3.5 | prl:BCB70_06945 or pac:PPA2280 | -
D-Threo-2,4-Diaminopentanoate:Nadp+ Oxidoreductase(Deaminating) | H2O + NADP + 2,4-Diaminopentanoate ⇌ 2-Amino-4-oxopentanoate + NADPH + NH3 + H+ | cytosol | 1.4.1.12 | pad:TIIST44_04200 | -
D-threo-2,4-diaminopentanoate:NAD+ oxidoreductase (deaminating) | H2O + NAD + 2,4-Diaminopentanoate ⇌ NADH + NH3 + H+ + 2-Amino-4-oxopentanoate | cytosol | 1.4.1.12 | pad:TIIST44_04200 | -

Genes: prl:BCB70_06945, pac:PPA2280, prl:BCB70_06930, pac:PPA2282, pad:TIIST44_04200